One subsystem of Path2Models BMID000000141463, a genome-scale metabolic model of Streptococcus pyogenes serotype M18 (strain MGAS8232): 25 reactions and 51 genes.
The model assigns no subsystems; reactions are grouped by the KEGG pathway of their KEGG reaction, so a group may be only a fragment of its pathway. Arrows are two-way because the pipeline did not curate directions.

1. 10-Formyltetrahydrofolate:L-methionyl-tRNA N-formyltransferase, EC 2.1.2.9
   (6S)-5,6,7,8-tetrahydrofolate + N-formylmethionyl-tRNA(fMet) <-> 10-formyltetrahydrofolate(2-) + Met-tRNA(Met)  (intracellular)
   Genes: spyM18_1638

2. L-Methionine:tRNAMet ligase (AMP-forming), EC 6.1.1.10
   H(+) + diphosphate(3-) + AMP + Met-tRNA(Met) <-> ATP + L-methionine zwitterion + tRNA(Met)  (intracellular)
   Genes: spyM18_0468 or MetaCyc_GHJG_416_MONOMER

3. L-Cysteine:tRNA(Cys) ligase (AMP-forming), EC 6.1.1.16
   H(+) + ATP + L-cysteine zwitterion + tRNA(Cys) <-> diphosphate(3-) + AMP + L-cysteinyl-tRNA(Cys)  (intracellular)
   Genes: spyM18_2008 or MetaCyc_GHJG_1727_MONOMER

4. L-Isoleucine:tRNA(Ile) ligase (AMP-forming), EC 6.1.1.5
   H(+) + diphosphate(3-) + AMP + L-isoleucyl-tRNA(Ile) <-> L-isoleucine zwitterion + ATP + tRNA(Ile)  (intracellular)
   Genes: spyM18_1531 or MetaCyc_GHJG_1319_MONOMER

5. L-Asparagine:tRNA(Asn) ligase (AMP-forming), EC 6.1.1.22
   H(+) + diphosphate(3-) + AMP + Asn-tRNA(Asn) <-> L-asparagine zwitterion + ATP + tRNA(Asn)  (intracellular)
   Genes: spyM18_0624 or spyM18_0712 or MetaCyc_GHJG_531_MONOMER or MetaCyc_GHJG_602_MONOMER

6. L-Histidine:tRNA(His) ligase (AMP-forming), EC 6.1.1.21
   H(+) + diphosphate(3-) + AMP + L-histidyl-tRNA(His) <-> L-histidine zwitterion + ATP + tRNA(His)  (intracellular)
   Genes: spyM18_2189 or MetaCyc_GHJG_1873_MONOMER

7. L-Phenylalanine:tRNA(Ala) ligase (AMP-forming), EC 6.1.1.20
   H(+) + diphosphate(3-) + AMP + L-phenylalanyl-tRNA(Phe) <-> ATP + tRNA(Phe) + L-phenylalanine  (intracellular)
   Genes: spyM18_0827 or spyM18_0828 or MetaCyc_GHJG_707_MONOMER or MetaCyc_GHJG_708_MONOMER

8. L-Arginine:tRNA(Arg) ligase (AMP-forming), EC 6.1.1.19
   2 H(+) + diphosphate(3-) + AMP + Arg-tRNA(Arg) <-> ATP + L-argininium(1+) + tRNA(Arg)  (intracellular)
   Genes: spyM18_2183 or MetaCyc_GHJG_1867_MONOMER

9. glycine:tRNA(Gly) ligase (AMP-forming), EC 6.1.1.14
   H(+) + diphosphate(3-) + AMP + glycyl-tRNA(Gly) <-> glycine + ATP + tRNA(Gly)  (intracellular)
   Genes: spyM18_1700 or spyM18_1701 or MetaCyc_GHJG_1464_MONOMER or MetaCyc_GHJG_1465_MONOMER

10. L-Aspartate:tRNA(Asp) ligase (AMP-forming), EC 6.1.1.12, 6.1.1.23
   ATP + L-aspartate(1-) + tRNA(Asp) <-> diphosphate(3-) + AMP + L-aspartyl-tRNA(Asn)  (intracellular)
   Genes: spyM18_2188 or MetaCyc_GHJG_1872_MONOMER

11. Asp-tRNA(Asn):L-glutamine amido-ligase (ADP-forming), EC 6.3.5.6
   H2O + ATP + L-glutamine zwitterion + L-aspartyl-tRNA(Asn) <-> 2 H(+) + ADP + L-glutamate + Asn-tRNA(Asn) + phosphate  (intracellular)
   Genes: spyM18_1839 or spyM18_1840 or spyM18_1841

12. Glu-tRNA(Gln):L-glutamine amido-ligase(ADP-forming), EC 6.3.5.7
   H2O + ATP + L-glutamine zwitterion + L-glutamyl-tRNA(Glu) <-> 2 H(+) + ADP + L-glutamate + Gln-tRNA(Gln) + phosphate  (intracellular)
   Genes: spyM18_1839 or spyM18_1840 or spyM18_1841 or MetaCyc_GHJG_1588_MONOMER or MetaCyc_GHJG_1589_MONOMER or MetaCyc_GHJG_1590_MONOMER

13. L-Glutamine:tRNA(Gln) ligase (AMP-forming), EC 6.1.1.18
   H(+) + diphosphate(3-) + AMP + Gln-tRNA(Gln) <-> ATP + L-glutamine zwitterion + tRNA(Gln)  (intracellular)

14. L-Glutamate:tRNA(Gln) ligase (AMP-forming), EC 6.1.1.24
   H(+) + ATP + tRNA(Gln) + L-glutamate <-> diphosphate(3-) + AMP + L-glutamyl-tRNA(Glu)  (intracellular)
   Genes: spyM18_0223 or MetaCyc_GHJG_223_MONOMER

15. L-glutamate:tRNA(Glu) ligase (AMP-forming), EC 6.1.1.17, 6.1.1.24
   ATP + L-glutamate + tRNA(Glu) <-> diphosphate(3-) + AMP + L-glutamyl-tRNA(Glu)  (intracellular)
   Genes: spyM18_0223 or MetaCyc_GHJG_223_MONOMER

16. L-Serine:tRNA(Ser) ligase (AMP-forming), EC 6.1.1.11
   H(+) + diphosphate(3-) + AMP + L-seryl-tRNA(Ser) <-> ATP + L-serine + tRNA(Ser)  (intracellular)
   Genes: spyM18_1814 or MetaCyc_GHJG_1565_MONOMER

17. L-serine:tRNASec ligase (AMP-forming), EC 6.1.1.11
   H(+) + ATP + L-serine + tRNA(Sec) <-> diphosphate(3-) + AMP + L-seryl-tRNA(Sec)  (intracellular)
   Genes: spyM18_1814 or MetaCyc_GHJG_1565_MONOMER

18. L-Valine:tRNAVal ligase (AMP-forming), EC 6.1.1.9
   H(+) + diphosphate(3-) + AMP + L-valyl-tRNA(Val) <-> L-valine zwitterion + ATP + tRNA(Val)  (intracellular)
   Genes: spyM18_1579 or MetaCyc_GHJG_1362_MONOMER

19. L-Alanine:tRNA(Ala) ligase (AMP-forming), EC 6.1.1.7
   H(+) + diphosphate(3-) + AMP + Ala-tRNA(Ala) <-> ATP + L-alanine zwitterion + tRNA(Ala)  (intracellular)
   Genes: spyM18_1399 or MetaCyc_GHJG_1213_MONOMER

20. L-Lysine:tRNALys ligase (AMP-forming), EC 6.1.1.6
   H(+) + ATP + L-lysinium(1+) + MNXM95609 <-> diphosphate(3-) + AMP + L-lysyl-tRNA(Lys)  (intracellular)
   Genes: spyM18_0663 or MetaCyc_GHJG_560_MONOMER

21. L-Leucine:tRNA(Leu) ligase (AMP-forming), EC 6.1.1.4
   H(+) + diphosphate(3-) + AMP + Leu-tRNA(Leu) <-> L-leucine zwitterion + ATP + tRNA(Leu)  (intracellular)
   Genes: spyM18_0171 or MetaCyc_GHJG_186_MONOMER

22. L-Threonine:tRNA(Thr) ligase (AMP-forming), EC 6.1.1.3
   H(+) + diphosphate(3-) + AMP + L-threonyl-tRNA(Thr) <-> L-threonine zwitterion + ATP + tRNA(Thr)  (intracellular)
   Genes: spyM18_0576 or MetaCyc_GHJG_489_MONOMER

23. L-Tryptophan -tRNA(Trp) ligase (AMP-forming), EC 6.1.1.2
   H(+) + diphosphate(3-) + AMP + L-tryptophyl-tRNA(Trp) <-> ATP + tRNA(Trp) + L-tryptophan zwitterion  (intracellular)
   Genes: spyM18_2245 or MetaCyc_GHJG_1914_MONOMER

24. L-Tyrosine:tRNA(Tyr) ligase (AMP-forming), EC 6.1.1.1
   H(+) + diphosphate(3-) + AMP + L-tyrosyl-tRNA(Tyr) <-> ATP + L-tyrosine zwitterion + tRNA(Tyr)  (intracellular)
   Genes: spyM18_0096 or MetaCyc_GHJG_123_MONOMER

25. L-proline:tRNA(Pro) ligase (AMP-forming), EC 6.1.1.15
   H(+) + diphosphate(3-) + AMP + L-prolyl-tRNA(Pro) <-> L-proline + ATP + tRNA(Pro)  (intracellular)
   Genes: spyM18_2030 or MetaCyc_GHJG_1745_MONOMER

Genes: spyM18_1638, spyM18_1531, MetaCyc_GHJG_1319_MONOMER, spyM18_0624, spyM18_0712, MetaCyc_GHJG_531_MONOMER, MetaCyc_GHJG_602_MONOMER, spyM18_2189, MetaCyc_GHJG_1873_MONOMER, spyM18_0827, spyM18_0828, MetaCyc_GHJG_707_MONOMER, MetaCyc_GHJG_708_MONOMER, spyM18_2183, MetaCyc_GHJG_1867_MONOMER, spyM18_2008, MetaCyc_GHJG_1727_MONOMER, spyM18_1700, spyM18_1701, MetaCyc_GHJG_1464_MONOMER, MetaCyc_GHJG_1465_MONOMER, spyM18_2188, MetaCyc_GHJG_1872_MONOMER, spyM18_1814, MetaCyc_GHJG_1565_MONOMER, spyM18_0468, MetaCyc_GHJG_416_MONOMER, spyM18_1579, MetaCyc_GHJG_1362_MONOMER, spyM18_1399, MetaCyc_GHJG_1213_MONOMER, spyM18_0663, MetaCyc_GHJG_560_MONOMER, spyM18_0171, MetaCyc_GHJG_186_MONOMER, spyM18_0576, MetaCyc_GHJG_489_MONOMER, spyM18_2245, MetaCyc_GHJG_1914_MONOMER, spyM18_0096, MetaCyc_GHJG_123_MONOMER, spyM18_2030, MetaCyc_GHJG_1745_MONOMER, spyM18_1839, spyM18_1840, spyM18_1841, MetaCyc_GHJG_1588_MONOMER, MetaCyc_GHJG_1589_MONOMER, MetaCyc_GHJG_1590_MONOMER, spyM18_0223, MetaCyc_GHJG_223_MONOMER

Subsystem: Aminoacyl-tRNA biosynthesis